One subsystem of Eubacterium rectale ATCC 33656 (cgj-tang/MAMBO_MCMC_run), a genome-scale metabolic model of Agathobacter rectalis ATCC 33656: 4 reactions and 3 genes.
The model file names no subsystems; reactions are grouped by the subsystem or pathway that their identifiers have in BiGG, VMH, KEGG or MetaCyc, so a group may be only a fragment of its pathway.

reaction | equation | compartment | EC | gene rule | PMID
glutamine synthetase (uaaAgld) | ATP + Ammonium + Undecaprenyl-diphospho-N-acetylmuramoyl-(N-acetylglucosamine)-L-alanyl-D-glutamyl-L-lysyl-D-alanyl-D-alanine → ADP + H+ + phosphate + Undecaprenyl-diphospho-N-acetylmuramoyl-(N-acetylglucosamine)-L-alanyl-D-glutaminyl-L-lysyl-D-alanyl-D-alanine | cytosol | 6.3.1.2 | 515619.16.peg.2318 [g293] | -
phospho-N-acetylmuramoyl-pentapeptide-transferase (gamma-glutamate) | UDP-N-acetylmuramoyl-L-alanyl-gamma-D-glutamyl-L-lysyl-D-alanyl-D-alanine + Undecaprenyl phosphate → Undecaprenyl-diphospho-N-acetylmuramoyl-L-alanyl-gamma-D-glutamyl-L-lysyl-D-alanyl-D-alanine + UMP | cytosol | 2.7.8.13 | 515619.16.peg.1188 [g420] | -
UDP-N-acetylglucosamine-N-acetylmuramyl-(pentapeptide)pyrophosphoryl-undecaprenol N-acetylglucosamine transferase | Undecaprenyl-diphospho-N-acetylmuramoyl-L-alanyl-gamma-D-glutamyl-L-lysyl-D-alanyl-D-alanine + UDP-N-acetyl-alpha-D-glucosamine(2-) → H+ + Undecaprenyl-diphospho-N-acetylmuramoyl-(N-acetylglucosamine)-L-alanyl-gamma-D-glutamyl-L-lysyl-D-alanyl-D-alanine + UDP | cytosol | 2.4.1.227 | 515619.16.peg.46 [g561] | -
glutamine synthetase (uaaGgla) | ATP + Ammonium + Undecaprenyl-diphospho-N-acetylmuramoyl-(N-acetylglucosamine)-L-alanyl-gamma-D-glutamyl-L-lysyl-D-alanyl-D-alanine → ADP + H+ + phosphate + Undecaprenyl-diphospho-N-acetylmuramoyl-(N-acetylglucosamine)-L-alanyl-D-isoglutaminyl-L-lysyl-D-alanyl-D-alanine | cytosol | 6.3.1.2 | 515619.16.peg.2318 [g293] | -

Genes: 515619.16.peg.2318, 515619.16.peg.1188, 515619.16.peg.46

Subsystem: Peptidoglycan Metabolism